panAcinetobacter_junii (opencobra/cobratoolbox): Peptide metabolism
Organism: Acinetobacter junii SH205
18 reactions and 5 genes.

reaction | equation | compartment | EC | gene rule | PMID
Hydrolysis of L-alanyl-L-aspartate | L-alanyl-L-aspartate + H2O <=> L-alanine + L-aspartate | cytosol | - | 575587.3.peg.2297 or 575587.3.peg.387 or 575587.3.peg.487 or 575587.3.peg.700 or 575587.3.peg.762 | -
Hydrolysis of L-alanyl-L-glutamine | L-alanyl-L-glutamine + H2O <=> L-alanine + L-glutamine | cytosol | - | 575587.3.peg.2297 or 575587.3.peg.387 or 575587.3.peg.487 or 575587.3.peg.700 or 575587.3.peg.762 | -
Hydrolysis of L-alanyl-L-glutamate | L-alanyl-L-glutamate + H2O <=> L-alanine + L-glutamate | cytosol | - | 575587.3.peg.2297 or 575587.3.peg.387 or 575587.3.peg.487 or 575587.3.peg.700 or 575587.3.peg.762 | -
Hydrolysis of L-alanylglycine | L-alanylglycine + H2O <=> L-alanine + Glycine | cytosol | - | 575587.3.peg.2297 or 575587.3.peg.387 or 575587.3.peg.487 or 575587.3.peg.700 or 575587.3.peg.762 | -
Hydrolysis of L-alanyl-L-histidine | L-alanyl-L-histidine + H2O <=> L-alanine + L-histidine | cytosol | - | 575587.3.peg.2297 or 575587.3.peg.387 or 575587.3.peg.487 or 575587.3.peg.700 or 575587.3.peg.762 | -
Hydrolysis of L-alanyl-L-leucine | L-alanyl-L-leucine + H2O <=> L-alanine + L-leucine | cytosol | - | 575587.3.peg.2297 or 575587.3.peg.387 or 575587.3.peg.487 or 575587.3.peg.700 or 575587.3.peg.762 | -
Hydrolysis of L-alanyl-L-threonine | L-alanyl-L-threonine + H2O <=> L-alanine + L-threonine | cytosol | - | 575587.3.peg.2297 or 575587.3.peg.387 or 575587.3.peg.487 or 575587.3.peg.700 or 575587.3.peg.762 | -
Hydrolysis of L-methionyl-L-alanine | H2O + L-methionyl-L-alanine <=> L-alanine + L-methionine | cytosol | - | 575587.3.peg.2297 or 575587.3.peg.387 or 575587.3.peg.487 or 575587.3.peg.700 or 575587.3.peg.762 | -
Hydrolysis of Glycyl-L-methionine | Glycyl-L-methionine + H2O <=> Glycine + L-methionine | cytosol | - | 575587.3.peg.2297 or 575587.3.peg.387 or 575587.3.peg.487 or 575587.3.peg.700 or 575587.3.peg.762 | -
Hydrolysis of Glycyl-L-asparagine | Glycyl-L-asparagine + H2O <=> L-asparagine + Glycine | cytosol | - | 575587.3.peg.2297 or 575587.3.peg.387 or 575587.3.peg.487 or 575587.3.peg.700 or 575587.3.peg.762 | -
Hydrolysis of Glycyl-L-aspartate | Glycyl-L-aspartate + H2O <=> L-aspartate + Glycine | cytosol | - | 575587.3.peg.2297 or 575587.3.peg.387 or 575587.3.peg.487 or 575587.3.peg.700 or 575587.3.peg.762 | -
Hydrolysis of Glycyl-L-glutamine | Glycyl-L-glutamine + H2O <=> L-glutamine + Glycine | cytosol | - | 575587.3.peg.2297 or 575587.3.peg.387 or 575587.3.peg.487 or 575587.3.peg.700 or 575587.3.peg.762 | -
Hydrolysis of Glycyl-L-glutamate | Glycyl-L-glutamate + H2O <=> L-glutamate + Glycine | cytosol | - | 575587.3.peg.2297 or 575587.3.peg.387 or 575587.3.peg.487 or 575587.3.peg.700 or 575587.3.peg.762 | -
Hydrolysis of Glycylleucine | Glycylleucine + H2O <=> Glycine + L-leucine | cytosol | 3.4.11.2 | 575587.3.peg.2297 or 575587.3.peg.387 or 575587.3.peg.487 or 575587.3.peg.700 or 575587.3.peg.762 | -
Hydrolysis of Glycylphenylalanine | Glycylphenylalanine + H2O <=> Glycine + L-phenylalanine | cytosol | 3.4.11.2, 3.4.13 | 575587.3.peg.2297 or 575587.3.peg.387 or 575587.3.peg.487 or 575587.3.peg.700 or 575587.3.peg.762 | -
Hydrolysis of Prolylglycine | Glycylproline + H2O <=> Glycine + L-proline | cytosol | 3.4.13.18 | 575587.3.peg.2297 or 575587.3.peg.387 or 575587.3.peg.487 or 575587.3.peg.700 or 575587.3.peg.762 | -
Hydrolysis of Glycyl-L-tyrosine | Glycyl-L-tyrosine + H2O <=> Glycine + L-tyrosine | cytosol | - | 575587.3.peg.2297 or 575587.3.peg.387 or 575587.3.peg.487 or 575587.3.peg.700 or 575587.3.peg.762 | -
Gly-Cys aminopeptidase | Gly-Cys + H2O => L-cysteine + Glycine | cytosol | - | 575587.3.peg.2297 or 575587.3.peg.387 or 575587.3.peg.487 or 575587.3.peg.700 or 575587.3.peg.762 | -